One subsystem of 1217716.3 (emmamglass/ProbioticsAndWomensHealth), a genome-scale metabolic model of Acinetobacter ursingii NIPH 706: 6 reactions and 12 genes.
The model file names no subsystems; reactions are grouped by the subsystem or pathway that their identifiers have in BiGG, VMH, KEGG or MetaCyc, so a group may be only a fragment of its pathway.
Identifiers like aug:URS_1748 are KEGG genes, often of other species, which seem to stand in for this genome's matching genes.

1. Undecaprenyl-diphosphate phosphohydrolase, EC 3.6.1.27
   Bactoprenyl diphosphate + H2O => Undecaprenylphosphate + Phosphate + 2 H+  (cytosol)
   Genes: aug:URS_1748 or aug:URS_0211 or ads:FPL17_08865 or psed:DM292_00360 or aug:URS_2941 or aug:URS_0397

2. Udpmurac(Oyl-L-Ala-D-Gamma-Glu-L-Lys-D-Ala-D-Ala):Undecaprenyl-Phosphate Phospho-N-Acetylmuramoyl-Pentapeptide-Transferase, EC 2.7.8.13
   UDPMurAc(oyl-L-Ala-D-gamma-Glu-L-Lys-D-Ala-D-Ala) + Undecaprenylphosphate <=> MurAc(oyl-L-Ala-D-gamma-Glu-L-Lys-D-Ala-D-Ala)-diphospho- undecaprenol + UMP  (cytosol)
   Genes: aug:URS_1347

3. Udp-N-Acetylmuramoyl-L-Alanyl-Gamma-D-Glutamyl-Meso-2,6-Diaminopimeloyl-D-Alanyl-D-Alanine:Undecaprenyl-Phosphate Phospho-N-Acetylmuramoyl-Pentapeptide-Transferase, EC 2.7.8.13
   Undecaprenylphosphate + UDP-N-acetylmuramoyl-L-alanyl-D-glutamyl-6-carboxy-L-lysyl-D-alanyl- D-alanine <=> UMP + Undecaprenyl-diphospho-N-acetylmuramoyl-L-alanyl-D-glutamyl-meso-2-6-diaminopimeloyl-D-alanyl-D-alanine  (cytosol)
   Genes: aug:URS_1347

4. Udp-N-Acetyl-D-Glucosamine:Undecaprenyl-Diphospho-N-Acetylmuramoyl-L-Alanyl-Gamma-D-Glutamyl-Meso-2,6-Diaminopimeloyl-D-Alanyl-D-Alanine 4-Beta-N-Acetylglucosaminlytransferase, EC 2.4.1.227
   Undecaprenyl-diphospho-N-acetylmuramoyl-L-alanyl-D-glutamyl-meso-2-6-diaminopimeloyl-D-alanyl-D-alanine + UDP-N-acetylglucosamine <=> Undecaprenyl-diphospho-N-acetylmuramoyl--N-acetylglucosamine-L-ala-D-glu-meso-2-6-diaminopimeloyl-D-ala-D-ala + UDP  (cytosol)
   Genes: aug:URS_0959

5. Udp-N-Acetyl-D-Glucosamine:N-Acetyl-Alpha-D-Muramyl(Oyl-L-Ala-Gamma-D-Glu-L-Lys-D-Ala-D-Ala)-Diphosphoundecaprenol 4-Beta-N-Acetylglucosaminlytransferase, EC 2.4.1.227
   MurAc(oyl-L-Ala-D-gamma-Glu-L-Lys-D-Ala-D-Ala)-diphospho- undecaprenol + UDP-N-acetylglucosamine <=> Undecaprenyl-diphospho-N-acetylmuramoyl-(N-acetylglucosamine)-L-alanyl-gamma-D-glutamyl-L-lysyl-D-alanyl-D-alanine + UDP  (cytosol)
   Genes: aug:URS_0959

6. Udp-N-Acetylmuramoyl-L-Alanyl-D-Glutamyl-L-Lysine:Alanyl-D-Alanine Ligase (Adp-Forming), EC 6.3.2.10
   UDP-N-acetylmuramoyl-L-alanyl-D-glutamyl-L-lysine + ATP + Ala-Ala <=> UDP-N-acetylmuramoyl-L-alanyl-D-glutamyl-L-lysyl-D-alanyl-D-alanine + ADP + Phosphate + H+  (cytosol)
   Genes: aug:URS_1346 or hmo:HM1_1592 or halk:CUU95_12670 or net:Neut_0908

Genes: aug:URS_1748, aug:URS_0211, ads:FPL17_08865, psed:DM292_00360, aug:URS_2941, aug:URS_0397, aug:URS_1346, hmo:HM1_1592, halk:CUU95_12670, net:Neut_0908, aug:URS_0959, aug:URS_1347

Subsystem: Peptidoglycan biosynthesis